A KEGG organism pathway
Organism: Rickettsia prowazekii Breinl (Prokaryotes > Bacteria > Alphaproteobacteria > Rickettsia)
Projected from a reference pathway through KEGG orthologs, so not all of it need apply to this organism.

Interactions and regulation (reference wiring, genes placed by orthology)
* Key: -> activation, -| inhibition, => induced expression, =| repressed expression, --- binding, -+- dissociation, ..> indirect effect, -/- lost interaction, ... state change.
* Potassium cation is linked to H375_1830 [envZ] (relation type not given)
* H375_1830 [envZ] -> H375_1820 [ompR] (phosphorylation)
* Nitrogen is linked to H375_9210 [ntrY] (relation type not given)
* H375_9210 [ntrY] -> H375_530 [ntrX] (phosphorylation)
* H375_3880 [pleC] -> H375_3810 [pleD] (phosphorylation)
* H375_3810 [pleD] is linked to 3',5'-Cyclic diGMP (relation type not given)

Genes
* H375_3460: ubiquinol-cytochrome c reductase iron-sulfur subunit [K00411; EC 7.1.1.8]
* H375_3450: ubiquinol-cytochrome c reductase cytochrome b subunit [K00412]
* H375_3440: ubiquinol-cytochrome c reductase cytochrome c1 subunit [K00413]
* H375_4040: cytochrome bd ubiquinol oxidase subunit I [K00425; EC 7.1.1.7]
* H375_4030: cytochrome bd ubiquinol oxidase subunit II [K00426; EC 7.1.1.7]
* H375_7880: acetyl-CoA C-acetyltransferase [K00626; EC 2.3.1.9]
* H375_1160: glutamine synthetase [K01915; EC 6.3.1.2]
* H375_3600: heme a synthase [K02259; EC 1.17.99.9]
* H375_130: chromosomal replication initiator protein [K02313]
* H375_3810: Regulatory component of sensory transduction system [K02488; EC 2.7.7.65]
* H375_5050: serine protease Do [K04771; EC 3.4.21.107]
* H375_1830: Osmolarity sensor protein EnvZ [K07638; EC 2.7.13.3]
* H375_3800: Elongation factor P [K07658]
* H375_1820: branched-chain-amino-acid aminotransferase [K07659]
* H375_3880: Tol system periplasmic component [K07716; EC 2.7.13.3]
* H375_3640: cytochrome c [K08738]
* H375_3940: outer membrane protein [K12340]
* H375_5590: Transcriptional activator protein CzcR [K13584]
* H375_9210: sensor histidine kinase NtrY-like protein [K13598; EC 2.7.13.3]
* H375_530: response regulator NtrX-like protein [K13599]

Name of this pathway: Two-component system - Rickettsia prowazekii Breinl
KEGG pathway rpl02020
Class: Environmental Information Processing > Signal transduction
